Pathway: Tyrosine metabolism - Marinomonas sp. THO17
KEGG pathway math00350
Organism: Marinomonas sp. THO17 (Prokaryotes > Bacteria > other Gammaproteobacteria > Marinomonas)
The steps and any description are KEGG's general ones. This genome's genes are matched to them by orthology.
Only part of this genome's gene assignments is listed here.
Class: Metabolism > Amino acid metabolism

## Reactions
  L-Tyrosine <=> 3-(4-Hydroxyphenyl)pyruvate. L-Tyrosine + 2-Oxoglutarate <=> 3-(4-Hydroxyphenyl)pyruvate + L-Glutamate (R00734, EC 2.6.1.9). Catalysed by histidinol-phosphate aminotransferase: hisC (THO17_31110).
  3,4-Dihydroxyphenylethyleneglycol <=> 3,4-Dihydroxymandelaldehyde. 3,4-Dihydroxyphenylethyleneglycol + NAD+ <=> 3,4-Dihydroxymandelaldehyde + NADH + H+ (R04880, EC 1.1.1.1). Catalysed by alcohol dehydrogenase: THO17_21270; alcohol dehydrogenase, propanol-preferring: adhP (THO17_04620).
